AGORA2 Enterococcus faecium UAA719: Terpenoid backbone biosynthesis
Organism: Enterococcus faecium UAA719
12 reactions and 4 genes.

1. 1-deoxy-D-xylulose 5-phosphate synthase (DXPS), EC 4.1.3.37
   Glyceraldehyde 3-phosphate + H+ + Pyruvate => CO2 + 1-deoxy-D-xylulose 5-phosphate  (cytosol)

2. 1-deoxy-D-xylulose reductoisomerase (DXPRIi), EC 1.1.1.267
   1-deoxy-D-xylulose 5-phosphate + H+ + NADPH => 2-C-methyl-D-erythritol 4-phosphate + NADP+  (cytosol)

3. 2-C-methyl-D-erythritol 4-phosphate cytidylyltransferase (MEPCT), EC 2.7.7.60
   2-C-methyl-D-erythritol 4-phosphate + CTP + H+ => 4-(cytidine 5-diphospho)-2-C-methyl-D-erythritol + Diphosphate  (cytosol)
   Genes: SK7_RS14695

4. 4-(cytidine 5-diphospho)-2-C-methyl-D-erythritol kinase (CDPMEK), EC 2.7.1.148
   4-(cytidine 5-diphospho)-2-C-methyl-D-erythritol + ATP => 2-phospho-4-(cytidine 5-diphospho)-2-C-methyl-D-erythritol + ADP + H+  (cytosol)
   Genes: SK7_RS15770

5. 2-C-methyl-D-erythritol 2,4-cyclodiphosphate synthase (MECDPS), EC 4.6.1.12
   2-phospho-4-(cytidine 5-diphospho)-2-C-methyl-D-erythritol => 2-C-methyl-D-erythritol 2,4-cyclodiphosphate + CMP  (cytosol)

6. 2C-methyl-D-erythritol 2,4 cyclodiphosphate dehydratase (MECDPDH2), EC 1.17.7.1
   2-C-methyl-D-erythritol 2,4-cyclodiphosphate + NADH => 1-hydroxy-2-methyl-2-(E)-butenyl 4-diphosphate + H2O + NAD+  (cytosol)

7. 1-hydroxy-2-methyl-2-(E)-butenyl 4-diphosphate reductase (dmpp) (DMPPS), EC 1.17.1.2
   1-hydroxy-2-methyl-2-(E)-butenyl 4-diphosphate + H+ + NADH => Dimethylallyl diphosphate + H2O + NAD+  (cytosol)

8. geranylgeranyltranstransferase (GGTT), EC 2.5.1.81
   2-trans,6-trans,10-trans-geranylgeranyl diphosphate(3-) + Isopentenyl diphosphate => all-trans-Pentaprenyl diphosphate + Diphosphate  (cytosol)
   Genes: SK7_RS16185 or SK7_RS16190

9. trans-pentaprenyltranstransferase (PPTT), EC 2.5.1.90
   Isopentenyl diphosphate + all-trans-Pentaprenyl diphosphate => all-trans-Hexaprenyl diphosphate + Diphosphate  (cytosol)
   Genes: SK7_RS16185 or SK7_RS16190

10. trans-hexaprenyltranstransferase (HEXTT), EC 2.5.1.30
   all-trans-Hexaprenyl diphosphate + Isopentenyl diphosphate => all-trans-Heptaprenyl diphosphate + Diphosphate  (cytosol)
   Genes: SK7_RS16185 and SK7_RS16190

11. all-trans-Heptaprenyltransferase (HETT), EC 2.5.1.90
   all-trans-Heptaprenyl diphosphate + Isopentenyl diphosphate => all-trans-Octaprenyl diphosphate + Diphosphate  (cytosol)

12. prenyl transferase (PREN), EC 2.5.1.30
   Farnesyl diphosphate + 4 Isopentenyl diphosphate => all-trans-Heptaprenyl diphosphate + 4 Diphosphate  (cytosol)